Cardiolipin Biosynthesis CL(18:2(9Z,12Z)/18:0/20:3(11Z,14Z,17Z)/16:0) (PW300707)

Organism: Mus musculus
Category: Metabolic
Propagated by homology from PW218999

Description:
Cardiolipin (CL) is an important component of the inner mitochondrial membrane where it constitutes about 20% of the total lipid composition. It is essential for the optimal function of numerous enzymes that are involved in mitochondrial energy metabolism (Wikipedia). Cardiolipin biosynthesis occurs mainly in the mitochondria, but there also exists an alternative synthesis route for CDP-diacylglycerol that takes place in the endoplasmic reticulum. This second route may supplement this pathway. All membrane-localized enzymes are coloured dark green in the image. First, dihydroxyacetone phosphate (or glycerone phosphate) from glycolysis is used by the cytosolic enzyme glycerol-3-phosphate dehydrogenase [NAD(+)] to synthesize sn-glycerol 3-phosphate. Second, the mitochondrial outer membrane enzyme glycerol-3-phosphate acyltransferase esterifies an acyl-group to the sn-1 position of sn-glycerol 3-phosphate to form 1-acyl-sn-glycerol 3-phosphate (lysophosphatidic acid or LPA). Third, the enzyme 1-acyl-sn-glycerol-3-phosphate acyltransferase converts LPA into phosphatidic acid (PA or 1,2-diacyl-sn-glycerol 3-phosphate) by esterifying an acyl-group to the sn-2 position of the glycerol backbone. PA is then transferred to the inner mitochondrial membrane to continue cardiolipin synthesis. Fourth, magnesium-dependent phosphatidate cytidylyltransferase catalyzes the conversion of PA into CDP-diacylglycerol. Fifth, CDP-diacylglycerol--glycerol-3-phosphate 3-phosphatidyltransferase synthesizes phosphatidylglycerophosphate (PGP). Sixth, phosphatidylglycerophosphatase and protein-tyrosine phosphatase dephosphorylates PGP to form phosphatidylglycerol (PG). Last, cardiolipin synthase catalyzes the synthesis of cardiolipin by transferring a phosphatidyl group from a second CDP-diacylglycerol to PG. It requires a divalent metal cation cofactor.

Reactions among these elements:
1. Dihydroxyacetone phosphate + NADH => Glycerol 3-phosphate + NAD; catalyst: Glycerol-3-phosphate dehydrogenase [NAD(+)], cytoplasmic (Gpd1)
2. Linoleoyl-CoA + Glycerol 3-phosphate => Coenzyme A + LysoPA(18:2(9Z,12Z)/0:0); catalyst: Glycerol-3-phosphate acyltransferase (Gpam), glycerol-3-phosphate acyltransferase
3. LysoPA(18:2(9Z,12Z)/0:0) + Stearoyl-CoA => PA(18:2(9Z,12Z)/18:0) + Coenzyme A; catalyst: 1-Acyl-sn-glycerol-3-phosphate acyltransferase epsilon (Agpat5)
4. Cytidine triphosphate + PA(18:2(9Z,12Z)/18:0) => Pyrophosphate + CDP-DG(18:2(9Z,12Z)/18:0); catalyst: Phosphatidate cytidylyltransferase 2 (Cds2)
5. CDP-DG(18:2(9Z,12Z)/18:0) + Glycerol 3-phosphate => PGP(18:2(9Z,12Z)/18:0) + Cytidine monophosphate; catalyst: CDP-diacylglycerol--glycerol-3-phosphate 3-phosphatidyltransferase, mitochondrial (Pgs1)

Proteins:
Glycerol-3-phosphate dehydrogenase [NAD(+)], cytoplasmic (Gpd1, P13707); Glycerol-3-phosphate dehydrogenase [NAD(+)], cytoplasmic (Gpd1, Q5DTS5); 1-Acyl-sn-glycerol-3-phosphate acyltransferase epsilon (Agpat5, Q9D1E8); 1-acyl-sn-glycerol-3-phosphate acyltransferase epsilon (Agpat5, Q8CGN6); Phosphatidate cytidylyltransferase 2 (Cds2, Q99L43); Phosphatidate cytidylyltransferase 2 (Cds2, Q6NSU1); CDP-diacylglycerol--glycerol-3-phosphate 3-phosphatidyltransferase, mitochondrial (Pgs1, Q8BHF7); CDP-diacylglycerol--glycerol-3-phosphate 3-phosphatidyltransferase, mitochondrial (Pgs1, Q8R4R7); Phosphatidylglycerophosphatase and protein-tyrosine phosphatase 1 (Ptpmt1, Q66GT5); Phosphatidylglycerophosphatase and protein-tyrosine phosphatase 1 (Ptpmt1, Q9D622); Glycerol-3-phosphate acyltransferase; Cardiolipin synthase

Genes in the diagram:
Gpam, Crls1

Metabolites:
CDP-DG(18:2(9Z,12Z)/18:0); Coenzyme A; Cytidine monophosphate; Cytidine triphosphate; Dihydroxyacetone phosphate; Glycerol 3-phosphate; Hydrogen Ion; Linoleoyl-CoA; LysoPA(18:2(9Z,12Z)/0:0); NAD; NADH; PA(18:2(9Z,12Z)/18:0); PG(16:0/16:0); PGP(18:2(9Z,12Z)/18:0); Phosphate; Pyrophosphate; Stearoyl-CoA; Water